KBase model GCF_000331735.1: Tryptophan metabolism
Organism: Myxococcus stipitatus DSM 14675
9 reactions and 11 genes.
The model file names no subsystems; reactions are grouped by the subsystem or pathway that their identifiers have in BiGG, VMH, KEGG or MetaCyc, so a group may be only a fragment of its pathway.

1. L-Kynurenine,NADPH:oxygen oxidoreductase (3-hydroxylating) (rxn01438_c0), EC 1.14.13.9
   NADPH + O2 + H+ + L-Kynurenine => H2O + NADP + 3-Hydroxy-L-kynurenine  (cytosol)
   Genes: MYSTI_RS09070 and MYSTI_RS04665

2. 3-Hydroxy-L-kynurenine hydrolase (rxn01930_c0), EC 3.7.1.3
   H2O + 3-Hydroxy-L-kynurenine => L-Alanine + H+ + 3-Hydroxyanthranilate  (cytosol)
   Genes: MYSTI_RS04670

3. 3-Hydroxyanthranilate:oxygen 3,4-oxidoreductase (decyclizing) (rxn01927_c0), EC 1.13.11.6
   O2 + 3-Hydroxyanthranilate => H+ + 2-Amino-3-carboxymuconate semialdehyde  (cytosol)
   Genes: MYSTI_RS04680

4. rxn02989 (rxn02989_c0)
   2-Amino-3-carboxymuconate semialdehyde => H2O + Quinolinate  (cytosol)
   Genes: MYSTI_RS04680

5. L-Tryptophan decarboxy-lyase (rxn00484_c0), EC 4.1.1.105, 4.1.1.28
   L-Tryptophan + H+ => CO2 + Tryptamine  (cytosol)
   Genes: MYSTI_RS34960 and MYSTI_RS15545 and MYSTI_RS11900 and MYSTI_RS26845

6. L-tryptophan indole-lyase (deaminating; pyruvate-forming) (rxn00473_c0), EC 4.1.99.1
   H2O + L-Tryptophan => NH3 + Pyruvate + indol  (cytosol)
   Genes: MYSTI_RS04645

7. 3-(indol-3-yl)pyruvate carboxy-lyase [(2-indol-3-yl)acetaldehyde-forming] (rxn01450_c0), EC 4.1.1.43, 4.1.1.74
   H+ + Indolepyruvate => CO2 + Indoleacetaldehyde  (cytosol)
   Genes: MYSTI_RS34960 and MYSTI_RS15545 and MYSTI_RS26845 and MYSTI_RS11900

8. Indole-3-acetamide amidohydrolase (rxn02222_c0), EC 3.5.1.4
   H2O + Indole-3-acetamide => NH3 + Indoleacetate  (cytosol)
   Genes: MYSTI_RS11615

9. L-tryptophan:oxygen 2,3-oxidoreductase (decyclizing) (rxn00478_c0), EC 1.13.11.11, 1.13.11.52
   O2 + L-Tryptophan => N-Formylkynurenine  (cytosol)
   Genes: MYSTI_RS39935

Genes: MYSTI_RS04670, MYSTI_RS09070, MYSTI_RS04665, MYSTI_RS34960, MYSTI_RS15545, MYSTI_RS11900, MYSTI_RS26845, MYSTI_RS04680, MYSTI_RS04645, MYSTI_RS11615, MYSTI_RS39935